Path2Models BMID000000141077: Peptidoglycan biosynthesis
Organism: Helicobacter bizzozeronii (strain CIII-1)
13 reactions and 9 genes.
The model assigns no subsystems; reactions are grouped by the KEGG pathway of their KEGG reaction, so a group may be only a fragment of its pathway. Arrows are two-way because the pipeline did not curate directions.

1. UDP-N-acetylmuramoyl-L-alanyl-D-glutamyl-meso-2,6-diaminoheptanedioate:D-alanyl-D-alanine ligase(ADP-forming) (MNXR5251_i), EC 6.3.2.10, 6.3.2.15
   H(+) + UDP-N-acetylmuramoyl-L-alanyl-D-glutamyl-6-carboxy-L-lysyl-D-alanyl-D-alanine + ADP + phosphate <=> UDP-N-acetylmuramoyl-L-alanyl-D-gamma-glutamyl-meso-2,6-diaminoheptanedioate(4-) + ATP + D-alanyl-D-alanine  (intracellular)
   Genes: HBZC1_03430

2. D-alanine:D-alanine ligase (ADP-forming) (MNXR614_i), EC 6.3.2.4
   H(+) + D-alanyl-D-alanine + ADP + phosphate <=> 2 D-alanine zwitterion + ATP  (intracellular)
   Genes: HBZC1_03410

3. UDP-N-acetylmuramoyl-L-alanyl-D-glutamyl-L-lysine:alanyl-D-alanine ligase (ADP-forming) (MNXR56012_i), EC 6.3.2.10
   H(+) + ADP + UDP-N-acetyl-alpha-D-muramoyl-L-alanyl-gamma-D-glutamyl-L-lysyl-D-alanyl-D-alanine + phosphate <=> ATP + D-alanyl-D-alanine + UDP-N-acetylmuramoyl-L-alanyl-D-gamma-glutamyl-L-lysine(3-)  (intracellular)
   Genes: HBZC1_03430

4. UDP-N-acetylmuramoyl-L-alanyl-D-glutamate:(L)-meso-2,6-diaminoheptanedioate gamma-ligase (ADP-forming) (MNXR5186_i), EC 6.3.2.13
   H(+) + UDP-N-acetylmuramoyl-L-alanyl-D-gamma-glutamyl-meso-2,6-diaminoheptanedioate(4-) + ADP + phosphate <=> ATP + meso-2,6-diaminopimelic acid dizwitterion + UDP-N-acetylmuramoyl-L-alanyl-D-glutamate(4-)  (intracellular)
   Genes: HBZC1_07650

5. UDP-N-acetylmuramoyl-L-alanine:D-glutamate ligase(ADP-forming) (MNXR5205_i), EC 6.3.2.9
   H(+) + ADP + phosphate + UDP-N-acetylmuramoyl-L-alanyl-D-glutamate(4-) <=> UDP-N-acetylmuramoyl-L-alaninate(3-) + ATP + D-glutamate  (intracellular)
   Genes: HBZC1_13630

6. UDP-N-acetylmuramate:L-alanine ligase (ADP-forming) (MNXR55986_i), EC 6.3.2.8
   H(+) + UDP-N-acetylmuramoyl-L-alaninate(3-) + ADP + phosphate <=> ATP + L-alanine zwitterion + UDP-N-acetyl-alpha-D-muramate  (intracellular)
   Genes: HBZC1_16190

7. UDP-N-acetylmuramate:NADP+ oxidoreductase (MNXR56251_i), EC 1.1.1.158
   H(+) + NADH(2-) + UDP-N-acetyl-3-O-(1-carboxylatovinyl)-alpha-D-glucosamine <=> UDP-N-acetyl-alpha-D-muramate + NAD(+)  (intracellular)
   Genes: HBZC1_02720

8. UDP-N-acetylmuramate:NADP+ oxidoreductase (MNXR55988_i), EC 1.1.1.158
   H(+) + UDP-N-acetyl-3-O-(1-carboxylatovinyl)-alpha-D-glucosamine + NADPH <=> NADP(+) + UDP-N-acetyl-alpha-D-muramate  (intracellular)
   Genes: HBZC1_02720

9. UDP-N-acetyl-D-glucosamine:N-acetyl-alpha-D-muramyl(oyl-L-Ala-gamma-D-Glu-L-Lys-D-Ala-D-Ala)-diphosphoundecaprenol 4-beta-N-acetylglucosaminlytransferase (MNXR55984_i), EC 2.4.1.227
   H(+) + undecaprenyldiphosphonato-N-acetyl-(N-acetylglucosaminyl)muramoyl-L-alanyl-gamma-D-glutamyl-L-lysyl-D-alanyl-D-alanine + UDP <=> undecaprenyldiphosphonato-N-acetylmuramoyl-L-alanyl-D-gamma-glutamyl-L-lysyl-D-alanyl-D-alanine + UDP-N-acetyl-alpha-D-glucosamine(2-)  (intracellular)
   Genes: HBZC1_01120

10. UDPMurAc(oyl-L-Ala-D-gamma-Glu-L-Lys-D-Ala-D-Ala):undecaprenyl-phosphate phospho-N-acetylmuramoyl-pentapeptide-transferase (MNXR59903_i), EC 2.7.8.13
   undecaprenyldiphosphonato-N-acetylmuramoyl-L-alanyl-D-gamma-glutamyl-L-lysyl-D-alanyl-D-alanine + UMP(2-) <=> UDP-N-acetyl-alpha-D-muramoyl-L-alanyl-gamma-D-glutamyl-L-lysyl-D-alanyl-D-alanine + ditrans,octacis-undecaprenyl phosphate  (intracellular)
   Genes: HBZC1_13640

11. UDP-N-acetylmuramoyl-L-alanyl-gamma-D-glutamyl-meso-2,6-diaminopimeloyl-D-alanyl-D-alanine:undecaprenyl-phosphate phospho-N-acetylmuramoyl-pentapeptide-transferase (MNXR36199_i), EC 2.7.8.13
   UDP-N-acetylmuramoyl-L-alanyl-D-glutamyl-6-carboxy-L-lysyl-D-alanyl-D-alanine + ditrans,octacis-undecaprenyl phosphate <=> N-acetylmuramoyl-L-alanyl-D-glutamyl-meso-2,6-diaminopimelyl-D-alanyl-D-alanine-diphosphoundecaprenol + UMP(2-)  (intracellular)
   Genes: HBZC1_13640

12. UDP-N-acetyl-D-glucosamine:undecaprenyl-diphospho-N-acetylmuramoyl-L-alanyl-gamma-D-glutamyl-meso-2,6-diaminopimeloyl-D-alanyl-D-alanine 4-beta-N-acetylglucosaminlytransferase (MNXR55985_i), EC 2.4.1.227
   H(+) + N-acetylmuramoyl-L-alanyl-D-glutamyl-meso-2,6-diaminopimelyl-D-alanyl-D-alanine-diphosphoundecaprenyl-N-acetylglucosamine + UDP <=> N-acetylmuramoyl-L-alanyl-D-glutamyl-meso-2,6-diaminopimelyl-D-alanyl-D-alanine-diphosphoundecaprenol + UDP-N-acetyl-alpha-D-glucosamine(2-)  (intracellular)
   Genes: HBZC1_01120

13. Phosphoenolpyruvate:UDP-N-acetyl-D-glucosamine 1-carboxyvinyl-transferase (MNXR55980_i), EC 2.5.1.7
   UDP-N-acetyl-alpha-D-glucosamine(2-) + phosphoenolpyruvate <=> UDP-N-acetyl-3-O-(1-carboxylatovinyl)-alpha-D-glucosamine + phosphate  (intracellular)
   Genes: HBZC1_05190